One subsystem of Path2Models BMID000000141443, a genome-scale metabolic model of Neisseria meningitidis serogroup C / serotype 2a (strain ATCC 700532 / FAM18): 27 reactions and 28 genes.
The model assigns no subsystems; reactions are grouped by the KEGG pathway of their KEGG reaction, so a group may be only a fragment of its pathway. Arrows are two-way because the pipeline did not curate directions.

reaction | equation | compartment | EC | gene rule | PMID
UTP:alpha-D-glucose-1-phosphate uridylyltransferase | H(+) + diphosphate(3-) + UDP-D-glucose(2-) <-> H(+) + UTP (3-) + alpha-D-glucose 1-phosphate(2-) | intracellular | 2.7.7.9 | NMC0581 or MetaCyc_GJDX_566_MONOMER | -
alpha-D-Glucose 1-phosphate 1,6-phosphomutase | alpha-D-glucose 6-phosphate(2-) <-> alpha-D-glucose 1-phosphate(2-) | intracellular | 5.4.2.10, 5.4.2.2, 5.4.2.5, 5.4.2.6, 5.4.2.8 | NMC0743 or MetaCyc_GJDX_727_MONOMER | -
UDP-glucose:alpha-D-galactose-1-phosphate uridylyltransferase | alpha-D-galactose 1-phosphate(2-) + UDP-D-glucose(2-) <-> alpha-D-glucose 1-phosphate(2-) + UDP-alpha-D-galactose | intracellular | 2.7.7.12 | - | -
UDP-glucose 4-epimerase | UDP-D-glucose(2-) <-> UDP-alpha-D-galactose | intracellular | 5.1.3.2 | NMC0048 or MetaCyc_GJDX_51_MONOMER | -
UTP:N-acetyl-alpha-D-glucosamine-1-phosphate uridylyltransferase | H(+) + diphosphate(3-) + UDP-N-acetyl-alpha-D-glucosamine(2-) <-> H(+) + UTP (3-) + N-acetyl-alpha-D-glucosamine 1-phosphate(2-) | intracellular | 2.7.7.23 | NMC0015 or MetaCyc_GJDX_15_MONOMER | -
Acetyl-CoA:D-glucosamine-1-phosphate N-acetyltransferase | H(+) + CoA + N-acetyl-alpha-D-glucosamine 1-phosphate(2-) <-> acetyl-CoA(4-) + alpha-D-glucosamine 1-phosphate(1-) | intracellular | 2.3.1.157 | NMC0015 or MetaCyc_GJDX_15_MONOMER | -
D-Glucosamine 1-phosphate 1,6-phosphomutase | alpha-D-glucosamine 1-phosphate(1-) <-> 2-ammonio-2-deoxy-D-glucopyranose 6-phosphate(1-) | intracellular | 5.4.2.10, 5.4.2.2 | NMC1608 or MetaCyc_GJDX_1524_MONOMER | -
L-glutamine:D-fructose-6-phosphate isomerase (deaminating) | L-glutamine zwitterion + beta-D-fructofuranose 6-phosphate(2-) <-> 2-ammonio-2-deoxy-D-glucopyranose 6-phosphate(1-) + L-glutamate | intracellular | 2.6.1.16 | NMC0008 or MetaCyc_GJDX_8_MONOMER | -
D-glucosamine-6-phosphate aminohydrolase (ketol isomerizing) | H2O + 2-ammonio-2-deoxy-D-glucopyranose 6-phosphate(1-) <-> NH4(+) + beta-D-fructofuranose 6-phosphate(2-) | intracellular | 3.5.99.6 | NMC0008 | -
alpha-D-Glucose 6-phosphate ketol-isomerase | beta-D-fructofuranose 6-phosphate(2-) <-> alpha-D-glucose 6-phosphate(2-) | intracellular | 5.3.1.9 | NMC1326 or NMC1837 or MetaCyc_GJDX_1260_MONOMER or MetaCyc_GJDX_1734_MONOMER | -
ATP:alpha-D-glucose 6-phosphotransferase | H(+) + alpha-D-glucose 6-phosphate(2-) + ADP <-> ATP + alpha-D-glucose | intracellular | 2.7.1.1, 2.7.1.2 | NMC1329 | -
Polyphosphate:D-glucose 6-phosphotransferase | an oligophosphate + alpha-D-glucose <-> an oligophosphate + alpha-D-glucose 6-phosphate(2-) | intracellular | 2.7.1.63 | NMC1329 | -
ATP:D-fructose 6-phosphotransferase | H(+) + ADP + beta-D-fructofuranose 6-phosphate(2-) <-> beta-D-fructofuranose + ATP | intracellular | 2.7.1.1, 2.7.1.4 | - | -
UTP:beta-L-arabinose-1-phosphate uridylyltransferase | H(+) + diphosphate(3-) + UDP-L-arabinose(2-) <-> H(+) + UTP (3-) + beta-L-arabinose 1-phosphate(2-) | intracellular | 2.7.7.37, 2.7.7.64 | MetaCyc_GJDX_375_MONOMER | -
CTP:N-acetylneuraminate cytidylyltransferase | H(+) + diphosphate(3-) + CMP-N-acetyl-beta-neuraminate <-> N-acetylneuraminate + CTP(3-) | intracellular | 2.7.7.43 | NMC0053 | -
phosphoenolpyruvate:N-acetyl-D-mannosamine C-(1-carboxyvinyl)transferase (phosphate-hydrolysing, 2-carboxy-2-oxoethyl-forming) | H2O + N-acetyl-alpha-D-mannosamine + phosphoenolpyruvate <-> N-acetylneuraminate + phosphate | intracellular | 2.5.1.56, 4.1.3.19 | NMC0052 | -
CTP:N-glycoloylneuraminate cytidylyltransferase | H(+) + diphosphate(3-) + CMP-N-glycoloyl-beta-neuraminate(2-) <-> N-glycoloylneuraminate + CTP(3-) | intracellular | 2.7.7.43 | NMC0053 | -
Phosphoenolpyruvate:UDP-N-acetyl-D-glucosamine 1-carboxyvinyl-transferase | UDP-N-acetyl-alpha-D-glucosamine(2-) + phosphoenolpyruvate <-> UDP-N-acetyl-3-O-(1-carboxylatovinyl)-alpha-D-glucosamine + phosphate | intracellular | 2.5.1.7 | NMC2149 or MetaCyc_GJDX_2042_MONOMER | -
UDP-N-acetylmuramate:NADP+ oxidoreductase | H(+) + NADH(2-) + UDP-N-acetyl-3-O-(1-carboxylatovinyl)-alpha-D-glucosamine <-> UDP-N-acetyl-alpha-D-muramate + NAD(+) | intracellular | 1.1.1.158 | NMC0762 | -
CDP-4-dehydro-3,6-dideoxy-D-glucose:NAD+ 3-oxydoreductase | H(+) + NADH(2-) + CDP-4-dehydro-6-deoxy-D-glucose(2-) <-> CDP-4-dehydro-3,6-dideoxy-D-glucose(2-) + H2O + NAD(+) | intracellular | 1.17.1.1 | NMC1294 | -
CDP-4-dehydro-3,6-dideoxy-D-glucose:NADP+ 3-oxydoreductase | H(+) + CDP-4-dehydro-6-deoxy-D-glucose(2-) + NADPH <-> CDP-4-dehydro-3,6-dideoxy-D-glucose(2-) + H2O + NADP(+) | intracellular | 1.17.1.1 | NMC1294 | -
UDP-N-acetylmuramate:NADP+ oxidoreductase | H(+) + UDP-N-acetyl-3-O-(1-carboxylatovinyl)-alpha-D-glucosamine + NADPH <-> NADP(+) + UDP-N-acetyl-alpha-D-muramate | intracellular | 1.1.1.158 | NMC0762 or MetaCyc_GJDX_746_MONOMER | -
chitobiose N-acetylglucosaminohydrolase | N,N'-diacetylchitobiose + H2O <-> 2 N-acetyl-D-glucosamine | intracellular | 3.2.1.52 | NMC0469 or MetaCyc_GJDX_460_MONOMER | -
phosphoenolpyruvate:N-acetyl-D-mannosamine-6-phosphate C-(1-carboxyvinyl)transferase (phosphate-hydrolysing, 2-carboxy-2-oxoethyl-forming) | N-acetyl-D-mannosamine-6-phosphate + H2O + phosphoenolpyruvate <-> N-acetylneuraminate-9-phosphate + phosphate | intracellular | 2.5.1.56, 2.5.1.57 | NMC0052 | -
UDP-N-acetyl-D-glucosamine 2-epimerase | UDP-N-acetyl-alpha-D-glucosamine(2-) <-> UDP-N-acetyl-alpha-D-mannosamine | intracellular | 5.1.3.14 | MetaCyc_GJDX_57_MONOMER | -
UDP-N-acetyl-D-glucosamine 2-epimerase | H2O + UDP-N-acetyl-alpha-D-glucosamine(2-) <-> H(+) + UDP + N-acetyl-alpha-D-mannosamine | intracellular | 3.2.1.-, 3.2.1.183, 5.1.3.14 | MetaCyc_GJDX_57_MONOMER | -
N-acetylmuramate 6-phosphate hydro-lyase (N-acetyl-D-glucosamine 6-phosphate forming) | (R)-lactate + N-acetyl-D-glucosamine 6-phosphate <-> N-acetyl-beta-muramate 6-phosphate + H2O | intracellular | 4.2.1.126 | - | -

Genes: NMC1326, NMC1837, MetaCyc_GJDX_1260_MONOMER, MetaCyc_GJDX_1734_MONOMER, NMC0743, MetaCyc_GJDX_727_MONOMER, NMC1329, NMC0581, MetaCyc_GJDX_566_MONOMER, NMC0048, MetaCyc_GJDX_51_MONOMER, NMC0008, MetaCyc_GJDX_8_MONOMER, NMC0015, MetaCyc_GJDX_15_MONOMER, NMC0053, NMC1608, MetaCyc_GJDX_1524_MONOMER, NMC2149, MetaCyc_GJDX_2042_MONOMER, NMC0762, MetaCyc_GJDX_746_MONOMER, NMC0052, NMC0469, MetaCyc_GJDX_460_MONOMER, NMC1294, MetaCyc_GJDX_57_MONOMER, MetaCyc_GJDX_375_MONOMER

Subsystem: Amino sugar and nucleotide sugar metabolism